Path2Models BMID000000140406: Methane metabolism
Organism: Micavibrio aeruginosavorus (strain ARL-13)
22 reactions and 43 genes.
The model assigns no subsystems; reactions are grouped by the KEGG pathway of their KEGG reaction, so a group may be only a fragment of its pathway. Arrows are two-way because the pipeline did not curate directions.

1. D-fructose-1,6-bisphosphate D-glyceraldehyde-3-phosphate-lyase (glycerone-phosphate-forming) (MNXR2184_i), EC 4.1.2.13
   D-fructofuranose 1,6-bisphosphate(4-) ⇌ D-glyceraldehyde 3-phosphate + glycerone phosphate  (intracellular)
   Genes: MICA_1161 or MetaCyc_GJBW_1160_MONOMER

2. ATP:D-fructose-6-phosphate 1-phosphotransferase (MNXR39694_i), EC 2.7.1.11
   H(+) + D-fructofuranose 1,6-bisphosphate(4-) + ADP ⇌ ATP + beta-D-fructofuranose 6-phosphate(2-)  (intracellular)
   Genes: MICA_969 or MICA_1037 or MetaCyc_GJBW_969_MONOMER

3. D-Fructose-1,6-bisphosphate 1-phosphohydrolase (MNXR39683_i), EC 3.1.3.11
   H2O + D-fructofuranose 1,6-bisphosphate(4-) ⇌ beta-D-fructofuranose 6-phosphate(2-) + phosphate  (intracellular)
   Genes: MICA_1037 or MICA_969 or MetaCyc_GJBW_1037_MONOMER

4. (S)-malate:NAD+ oxidoreductase (MNXR3464_i), EC 1.1.1.299, 1.1.1.37, 1.1.1.38
   H(+) + NADH(2-) + oxaloacetate ⇌ NAD(+) + (S)-malate  (intracellular)
   Genes: MICA_643 or MetaCyc_GJBW_643_MONOMER

5. 3-Phospho-D-glycerate:NAD+ 2-oxidoreductase (MNXR4184_i), EC 1.1.1.95
   H(+) + NADH(2-) + 3-phospho-hydroxypyruvate ⇌ 3-phospho-D-glycerate + NAD(+)  (intracellular)
   Genes: MICA_100 or MetaCyc_GJBW_100_MONOMER

6. 2-Phospho-D-glycerate 2,3-phosphomutase (MNXR4195_i), EC 5.4.2.1, 5.4.2.4
   3-phospho-D-glycerate ⇌ 2-phospho-D-glycerate  (intracellular)
   Genes: MICA_1290 or MICA_1505 or MICA_736 or MetaCyc_GJBW_736_MONOMER or MetaCyc_GJBW_1289_MONOMER or MetaCyc_GJBW_1504_MONOMER or MetaCyc_GJBW_1965_MONOMER or MetaCyc_GJBW_2363_MONOMER or MetaCyc_GJBW_1105_MONOMER

7. 2-phospho-D-glycerate hydro-lyase (phosphoenolpyruvate-forming) (MNXR1898_i), EC 4.2.1.11
   H2O + phosphoenolpyruvate ⇌ 2-phospho-D-glycerate  (intracellular)
   Genes: MICA_1308 or MetaCyc_GJBW_1307_MONOMER

8. D-Glycerate:NAD+ 2-oxidoreductase (MNXR2769_i), EC 1.1.1.26, 1.1.1.29, 1.1.1.79, 1.1.1.81
   H(+) + NADH(2-) + 3-hydroxypyruvate ⇌ D-glycerate + NAD(+)  (intracellular)
   Genes: MICA_240

9. methanol:NAD+ oxidoreductase (MNXR640_i), EC 1.1.1.244
   H(+) + NADH(2-) + formaldehyde ⇌ methanol + NAD(+)  (intracellular)
   Genes: MICA_2198

10. Methanol:oxygen oxidereductase (MNXR10335_i), EC 1.1.3.13
   hydrogen peroxide + formaldehyde ⇌ methanol + dioxygen  (intracellular)
   Genes: MICA_2198

11. methanol:ferricytochrome-c oxidoreductase (MNXR14745_i), EC 1.1.2.7
   2 H(+) + 2 ferrocytochrome c + formaldehyde ⇌ methanol + 2 ferricytochrome c  (intracellular)
   Genes: MICA_2198

12. 3-Phosphoserine:2-oxoglutarate aminotransferase (MNXR32268_i), EC 2.6.1.52
   2-oxoglutarate + O-phospho-L-serine ⇌ 3-phospho-hydroxypyruvate + L-glutamate  (intracellular)
   Genes: MICA_99 or MetaCyc_GJBW_99_MONOMER

13. O-phospho-L-serine phosphohydrolase (MNXR4486_i), EC 3.1.3.2, 3.1.3.26, 3.1.3.3, 3.1.3.8
   H2O + O-phospho-L-serine ⇌ L-serine + phosphate  (intracellular)
   Genes: MICA_97 or MetaCyc_GJBW_97_MONOMER

14. 5,10-Methylenetetrahydrofolate:glycine hydroxymethyltransferase (MNXR2619_i), EC 2.1.2.1
   (6R)-5,10-methylenetetrahydrofolate + H2O + glycine ⇌ L-serine + (6S)-5,6,7,8-tetrahydrofolate  (intracellular)
   Genes: MICA_987 or MICA_1412 or MetaCyc_GJBW_987_MONOMER

15. 5,10-methylenetetrahydromethanopterin:glycine hydroxymethyltransferase (MNXR18595_i), EC 2.1.2.-, 2.1.2.1
   H2O + glycine + 5,10-methylenetetrahydromethanopterin(3-) ⇌ L-serine + 5,6,7,8-tetrahydromethanopterin(3-)  (intracellular)
   Genes: MICA_987

16. L-Serine:glyoxylate aminotransferase (MNXR5465_i), EC 2.6.1.45
   L-serine + glyoxylate ⇌ glycine + 3-hydroxypyruvate  (intracellular)
   Genes: MICA_987

17. phosphate:oxaloacetate carboxy-lyase (adding phosphate;phosphoenolpyruvate-forming) (MNXR4381_i), EC 4.1.1.31
   H(+) + oxaloacetate + phosphate ⇌ CO(2) + H2O + phosphoenolpyruvate  (intracellular)
   Genes: MICA_1242

18. pyruvate:ferredoxin 2-oxidoreductase (CoA-acetylating) (MNXR56605_i), EC 1.2.7.-, 1.2.7.1
   H(+) + CO(2) + reduced ferredoxin + acetyl-CoA(4-) ⇌ CoA + oxidized ferredoxin + pyruvate  (intracellular)
   Genes: MICA_1293 or MICA_1302 or MICA_1304 or MICA_1305 or MICA_1996 or MICA_663 or MetaCyc_GJBW_892_MONOMER

19. ATP:pyruvate,water phosphotransferase (MNXR4414_i), EC 2.7.9.2
   H2O + pyruvate + ATP ⇌ 2 H(+) + AMP + phosphoenolpyruvate + phosphate  (intracellular)
   Genes: MICA_2361 or MetaCyc_GJBW_777_MONOMER

20. ATP:acetate phosphotransferase (MNXR390_i), EC 2.7.2.1, 2.7.2.15
   acetyl phosphate(2-) + ADP ⇌ acetate + ATP  (intracellular)

21. Acetate:CoA ligase (AMP-forming) (MNXR453_i), EC 6.2.1.1
   diphosphate(3-) + AMP + acetyl-CoA(4-) ⇌ CoA + acetate + ATP  (intracellular)
   Genes: MICA_428 or MetaCyc_GJBW_428_MONOMER

22. acetyl-CoA:phosphate acetyltransferase (MNXR4502_i), EC 2.3.1.8
   CoA + acetyl phosphate(2-) ⇌ acetyl-CoA(4-) + phosphate  (intracellular)
   Genes: MetaCyc_GJBW_817_MONOMER

Genes: MICA_1161, MetaCyc_GJBW_1160_MONOMER, MICA_1308, MetaCyc_GJBW_1307_MONOMER, MICA_1290, MICA_1505, MICA_736, MetaCyc_GJBW_736_MONOMER, MetaCyc_GJBW_1289_MONOMER, MetaCyc_GJBW_1504_MONOMER, MetaCyc_GJBW_1965_MONOMER, MetaCyc_GJBW_2363_MONOMER, MetaCyc_GJBW_1105_MONOMER, MICA_969, MICA_1037, MetaCyc_GJBW_969_MONOMER, MetaCyc_GJBW_1037_MONOMER, MICA_428, MetaCyc_GJBW_428_MONOMER, MICA_643, MetaCyc_GJBW_643_MONOMER, MICA_100, MetaCyc_GJBW_100_MONOMER, MICA_99, MetaCyc_GJBW_99_MONOMER, MICA_97, MetaCyc_GJBW_97_MONOMER, MICA_987, MICA_1412, MetaCyc_GJBW_987_MONOMER, MICA_240, MICA_1242, MICA_2198, MICA_1293, MICA_1302, MICA_1304, MICA_1305, MICA_1996, MICA_663, MetaCyc_GJBW_892_MONOMER, MICA_2361, MetaCyc_GJBW_777_MONOMER, MetaCyc_GJBW_817_MONOMER